2-O-alpha-Mannosyl-D-glycerate Degradation (PW511796)

Organism: Oxalobacter formigenes OXCC13
Category: Metabolic
Propagated by homology from PW002096

Summary
2-O-α-Mannosyl-D-glycerate (MG; also named as Alpha-Mannosylglycerate) is an organic compound that will affect the osmosis in hyperthermophilic archaea and bacteria. In E.coli, 2-O-α-mannosyl-D-glycerate PTS permease (mngA) import MG into cell, and then phosphorylate MG to 2-O-(6-phospho-α-mannosyl)-D-glycerate by phosphocarrier protein HPr. 2-O-(6-phospho-α-mannosyl)-D-glycerate is converted to glyceric acid as well as mannose 6-phosphate by alpha-mannosidase mngB. Finally, glyceric acid is catalyzed to 2-Phospho-D-glyceric acid with ATP as energy source by Glycerate kinase 2. E.coli can't use MG as osmotic stress protection, but it can use MG as a carbon source.